Pathway: Phosphotransferase system (PTS) - Escherichia coli O139:H28 E24377A (ETEC)
KEGG pathway ecw02060
Organism: Escherichia coli O139:H28 E24377A (ETEC) (Prokaryotes > Bacteria > Enterobacteria > Escherichia)
Genes are placed on KEGG's reference pathway by orthology. The organism may not use every step.
Class: Environmental Information Processing > Membrane transport

[Interactions and regulation (reference wiring, genes placed by orthology)]
- ptsI activates ptsH by phosphorylation.
- ptsH activates the complex of crr + ptsG, nagE, the complex of malX + crr, bglF, the complex of ascF + crr, the complex of treB + crr, the complex of murP + crr, the complex of chbC/EcE24377A_1738 [celB] + chbB/EcE24377A_1739 [celA] + chbA/EcE24377A_1737 [celC], cmtB/cmtA/mtlA, EcE24377A_0757 [mngA], the complex of manZ + manY + manX, the complex of agaV + agaE + agaW + agaF, the complex of agaB + agaF + agaD + agaC, the complex of srlE + srlB + srlA, the complex of gatB + gatC + gatA, the complex of ulaA + ulaC and the complex of EcE24377A_3276 [dgaB] + EcE24377A_3277 [dgaA] + EcE24377A_3274 [dgaD] + EcE24377A_3275 [dgaC] by phosphorylation.
- The complex of crr + ptsG is linked to D-Glucose 6-phosphate (relation type not given).
- The complex of manZ + manY + manX is linked to D-Mannose 6-phosphate (relation type not given).
- nagE is linked to N-Acetyl-D-glucosamine 6-phosphate (relation type not given).
- The complex of malX + crr is linked to Maltose 6'-phosphate/D-Glucose 6-phosphate (relation type not given).
- bglF is linked to Arbutin 6-phosphate/Salicin 6-phosphate (relation type not given).
- The complex of ascF + crr is linked to Arbutin 6-phosphate/Salicin 6-phosphate/6-Phospho-beta-D-glucosyl-(1,4)-D-glucose (relation type not given).
- The complex of agaB + agaF + agaD + agaC is linked to D-Galactosamine 6-phosphate (relation type not given).
- The complex of agaV + agaE + agaW + agaF is linked to N-Acetyl-D-galactosamine 6-phosphate (relation type not given).
- The complex of murP + crr is linked to N-Acetylmuramic acid 6-phosphate (relation type not given).
- The complex of treB + crr is linked to alpha,alpha'-Trehalose 6-phosphate (relation type not given).
- The complex of EcE24377A_3276 [dgaB] + EcE24377A_3277 [dgaA] + EcE24377A_3274 [dgaD] + EcE24377A_3275 [dgaC] is linked to D-Glucosaminate-6-phosphate (relation type not given).
- The complex of gatB + gatC + gatA is linked to Galactitol 1-phosphate (relation type not given).
- The complex of srlE + srlB + srlA is linked to Sorbitol 6-phosphate (relation type not given).
- EcE24377A_0757 [mngA] is linked to 2-O-(6-Phospho-alpha-mannosyl)-D-glycerate (relation type not given).
- cmtB/cmtA/mtlA is linked to D-Mannitol 1-phosphate (relation type not given).
- The complex of ulaA + ulaC is linked to L-Ascorbate 6-phosphate (relation type not given).
- The complex of chbC/EcE24377A_1738 [celB] + chbB/EcE24377A_1739 [celA] + chbA/EcE24377A_1737 [celC] is linked to N,N'-Diacetylchitobiose 6'-phosphate/6-Phospho-beta-D-glucosyl-(1,4)-D-glucose (relation type not given).
- ptsI activates fruB/ptsH by phosphorylation.
- fruB/ptsH activates fruA by phosphorylation.
- D-Glucose is linked to the complex of crr + ptsG (relation type not given).
- D-Mannose is linked to the complex of manZ + manY + manX (relation type not given).
- fruK is linked to beta-D-Fructose 1,6-bisphosphate (relation type not given).
- N-Acetyl-D-glucosamine is linked to nagE (relation type not given).
- Maltose/D-Glucose is linked to the complex of malX + crr (relation type not given).
- ptsP activates ptsO by phosphorylation.
- ptsO activates ptsN by phosphorylation.
- Arbutin/Salicin is linked to bglF (relation type not given).
- Arbutin/Salicin/Cellobiose is linked to the complex of ascF + crr (relation type not given).
- N-Acetyl-D-galactosamine is linked to the complex of agaV + agaE + agaW + agaF (relation type not given).
- D-Galactosamine is linked to the complex of agaB + agaF + agaD + agaC (relation type not given).
- Nitrogen is linked to ptsN (relation type not given).
- alpha,alpha-Trehalose is linked to the complex of treB + crr (relation type not given).
- N-Acetylmuramate is linked to the complex of murP + crr (relation type not given).
- D-Sorbitol is linked to the complex of srlE + srlB + srlA (relation type not given).
- Galactitol is linked to the complex of gatB + gatC + gatA (relation type not given).
- 2-Amino-2-deoxy-D-gluconate is linked to the complex of EcE24377A_3276 [dgaB] + EcE24377A_3277 [dgaA] + EcE24377A_3274 [dgaD] + EcE24377A_3275 [dgaC] (relation type not given).
- Mannitol is linked to cmtB/cmtA/mtlA (relation type not given).
- 2-O-(alpha-D-Mannosyl)-D-glycerate is linked to EcE24377A_0757 [mngA] (relation type not given).
- Ascorbate is linked to the complex of ulaA + ulaC (relation type not given).
- Cellobiose/Chitobiose is linked to the complex of chbC/EcE24377A_1738 [celB] + chbB/EcE24377A_1739 [celA] + chbA/EcE24377A_1737 [celC] (relation type not given).

[Genes]
- ptsI (EcE24377A_2703): phosphoenolpyruvate-protein phosphotransferase [K08483; EC 2.7.3.9]
- ptsH (EcE24377A_2702): phosphocarrier protein PtsH [K02784]
- crr (EcE24377A_2704): PTS system, glucose-specific IIA component [K02777; EC 2.7.1.-]
- ptsG (EcE24377A_1222): PTS system, glucose-specific IIBC component [K02779; EC 2.7.1.199]
- nagE (EcE24377A_0705): PTS system, N-acetylglucosamine-specific IICBA component [K02804; EC 2.7.1.193]
- malX (EcE24377A_1829): PTS system, maltose and glucose-specific IIBC component [K02791; EC 2.7.1.199, 2.7.1.208]
- bglF (EcE24377A_4231): PTS system, beta-glucoside-specific IIABC component [K02757; EC 2.7.1.-]
- ascF (EcE24377A_3000): PTS system, arbutin-, cellobiose-, and salicin-specific, EIIBC component [K02753; EC 2.7.1.-]
- EcE24377A_4190: PTS system, alpha-glucoside-specific IIBC component [K02750; EC 2.7.1.208, 2.7.1.-]
- treB (EcE24377A_4812): PTS system, trehalose-specific IIBC component [K02819; EC 2.7.1.201]
- murP (EcE24377A_2715): PTS system, N-acetylmuramic acid-specific EIIBC component [K11192; EC 2.7.1.192]
- cmtB (EcE24377A_3268): mannitol-specific cryptic phosphotransferase enzyme IIA component [K02798; EC 2.7.1.197]
- cmtA (EcE24377A_3267): PTS system, mannitol-specific cryptic EIICB component [K02800; EC 2.7.1.197]
- mtlA (EcE24377A_4098): PTS system, mannitol-specific IIABC component [K02800; EC 2.7.1.197]
- EcE24377A_0757: PTS system, fructose-specific II ABC component [K11200; EC 2.7.1.195]
- EcE24377A_1737: PTS system, lactose/cellobiose-specific family, IIA component [K02759; EC 2.7.1.196, 2.7.1.205]
- chbA (EcE24377A_1957): PTS system, N,N'-diacetylchitobiose-specific EIIA component [K02759; EC 2.7.1.196, 2.7.1.205]
- EcE24377A_1739: PTS system, lactose/cellobiose family IIB component [K02760; EC 2.7.1.196, 2.7.1.205]
- chbB (EcE24377A_1959): PTS system, N,N'-diacetylchitobiose-specific IIB component [K02760; EC 2.7.1.196, 2.7.1.205]
- EcE24377A_1738: PTS system, lactose/cellobiose family IIC component [K02761]
- chbC (EcE24377A_1958): PTS system, N,N'-diacetylchitobiose-specific IIC component [K02761]
- manX (EcE24377A_2045): PTS system, mannose-specific IIAB component [K02794; EC 2.7.1.191]
- manY (EcE24377A_2046): PTS system, mannose-specific IIC component [K02795]
- manZ (EcE24377A_2047): PTS system, mannose-specific IID component [K02796]
- agaF (EcE24377A_3616): PTS system, mannose/sorbose-specific, IIA component [K02744; EC 2.7.1.-]
- agaV (EcE24377A_3613): PTS system, N-acetylgalactosamine-specific, IIB component [K02745; EC 2.7.1.-]
- agaW (EcE24377A_3614): PTS system, N-acetylgalactosamine-specific, IIC component [K02746]
- agaE (EcE24377A_3615): PTS system N-acetylgalactosamine-specific, IID component [K02747]
- agaB (EcE24377A_3620): PTS system, D galactosamine-specific, IIB component [K10984; EC 2.7.1.-]
- agaC (EcE24377A_3621): PTS system, N-acetylgalactosamine-specific EIIC component [K10985]
- agaD (EcE24377A_3622): PTS system, D-galactosamine-specific, IID component [K10986]
- EcE24377A_3277: PTS system fructose IIA component [K17464; EC 2.7.1.203]
- EcE24377A_3276: PTS system sorbose subfamily IIB component [K17465; EC 2.7.1.203]
- EcE24377A_3275: PTS system sorbose-specific iic component [K17466]
- EcE24377A_3274: PTS system mannose/fructose/sorbose family IID component [K17467]
- srlB (EcE24377A_2988): PTS system, glucitol/sorbitol-specific, IIA component [K02781; EC 2.7.1.198]
- srlE (EcE24377A_2987): PTS system, glucitol/sorbitol-specific, IIB component [K02782; EC 2.7.1.198]
- srlA (EcE24377A_2986): PTS system, glucitol/sorbitol-specific, IIC component [K02783]
- gatA (EcE24377A_2382): PTS system, galactitol-specific IIB component [K02773; EC 2.7.1.200]
- gatB (EcE24377A_2381): PTS system, galactitol-specific IIB component [K02774; EC 2.7.1.200]
- gatC (EcE24377A_2380): PTS system, galactitol-specific IIC component [K02775]
- ulaC (EcE24377A_4755): ascorbate-specific phosphotransferase enzyme IIA component [K02821; EC 2.7.1.194]
- ulaA (EcE24377A_4753): ascorbate-specific permease IIC component [K03475]
- fruB (EcE24377A_2466): PTS system fructose-specific phosphotransferase enzyme IIA component [K11183; EC 2.7.1.202]
- fruA (EcE24377A_2464): PTS system, fructose-specific, IIBC component [K02770; EC 2.7.1.202]
- fruK (EcE24377A_2465): 1-phosphofructokinase [K00882; EC 2.7.1.56]
- ptsP (EcE24377A_3149): phosphoenolpyruvate-protein phosphotransferase [K08484; EC 2.7.3.9]
- ptsO (EcE24377A_3694): phosphocarrier protein NPr [K08485]
- ptsN (EcE24377A_3692): PTS IIA-like nitrogen-regulatory protein PtsN [K02806; EC 2.7.1.-]
